A KEGG organism pathway
Organism: Nitratireductor kimnyeongensis (Prokaryotes > Bacteria > Alphaproteobacteria > Nitratireductor)
Derived from the reference map by orthology, which does not show that the pathway is active here.
Only part of this genome's gene assignments is listed here. (part 2 of 6)

## Reaction sequence 11
(3) N-Acetyl-L-glutamate 5-phosphate <=> N-Acetyl-L-glutamate 5-semialdehyde. N-Acetyl-L-glutamate 5-semialdehyde + Orthophosphate + NADP+ <=> N-Acetyl-L-glutamate 5-phosphate + NADPH + H+ (R03443, EC 1.2.1.38). Catalysed by N-acetyl-gamma-glutamyl-phosphate reductase: argC (KW403_15880).
(4) N-Acetyl-L-glutamate 5-semialdehyde <=> N-Acetylornithine. N-Acetylornithine + 2-Oxoglutarate <=> N-Acetyl-L-glutamate 5-semialdehyde + L-Glutamate (R02283, EC 2.6.1.11). Catalysed by acetylornithine/N-succinyldiaminopimelate aminotransferase: KW403_10875.
(5) N-Acetylornithine <=> L-Ornithine. N-Acetylornithine + H2O <=> Acetate + L-Ornithine (R00669, EC 3.5.1.16). Catalysed by acetylornithine deacetylase: KW403_18585. Alternatively: N-Acetylornithine + L-Glutamate <=> L-Ornithine + N-Acetyl-L-glutamate (R02282, EC 2.3.1.35). Catalysed by glutamate N-acetyltransferase / amino-acid N-acetyltransferase: argJ.

## Reaction sequence 12
(1) Uracil <=> 5,6-Dihydrouracil. 5,6-Dihydrouracil + NAD+ <=> Uracil + NADH + H+ (R00977, EC 1.3.1.1). Catalysed by dihydropyrimidine dehydrogenase (NAD+) subunit PreT: KW403_02180; dihydropyrimidine dehydrogenase (NAD+) subunit PreA: preA (KW403_02175).
(2) 5,6-Dihydrouracil <=> 3-Ureidopropionate. 5,6-Dihydrouracil + H2O <=> 3-Ureidopropionate (R02269, EC 3.5.2.2). Catalysed by dihydropyrimidinase: hydA (KW403_02090).
(3) 3-Ureidopropionate <=> beta-Alanine. 3-Ureidopropionate + H2O <=> beta-Alanine + CO2 + Ammonia (R00905, EC 3.5.1.6). Catalysed by beta-ureidopropionase / N-carbamoyl-L-amino-acid hydrolase: KW403_02085, KW403_11265, KW403_19135.
(4) New starting compound: Thymine <=> (R)-5,6-Dihydrothymine. (R)-5,6-Dihydrothymine + NAD+ <=> Thymine + NADH + H+ (R11026, EC 1.3.1.1). Catalysed by dihydropyrimidine dehydrogenase (NAD+) subunit PreT: KW403_02180; dihydropyrimidine dehydrogenase (NAD+) subunit PreA: preA.
(5) (R)-5,6-Dihydrothymine <=> (R)-3-Ureidoisobutyrate. (R)-5,6-Dihydrothymine + H2O <=> (R)-3-Ureidoisobutyrate (R03055, EC 3.5.2.2). Catalysed by dihydropyrimidinase: hydA.
(6) (R)-3-Ureidoisobutyrate <=> (R)-3-Amino-2-methylpropanoate. (R)-3-Ureidoisobutyrate + H2O <=> (R)-3-Amino-2-methylpropanoate + CO2 + Ammonia (R04666, EC 3.5.1.6). Catalysed by beta-ureidopropionase / N-carbamoyl-L-amino-acid hydrolase: KW403_02085, KW403_11265, KW403_19135.

## Reaction sequence 13 (genes listed for only part of it)
(1) AMP <=> IMP. Reaction R00181.
(2) IMP <=> Inosine. IMP + H2O <=> Inosine + Orthophosphate (R01126, EC 3.1.3.5). Catalysed by 5'/3'-nucleotidase: surE (KW403_00915), KW403_19215; 5'-nucleotidase / UDP-sugar diphosphatase: KW403_03840.
(3) From the substrate of step 1: AMP <=> Adenosine. AMP + H2O <=> Adenosine + Orthophosphate (R00183, EC 3.1.3.5). Catalysed by 5'/3'-nucleotidase: surE, KW403_19215; 5'-nucleotidase / UDP-sugar diphosphatase: KW403_03840.
(4) Adenosine <=> Inosine. Adenosine + H2O <=> Inosine + Ammonia (R01560, EC 3.5.4.4). Catalysed by purine-nucleoside/S-methyl-5'-thioadenosine phosphorylase / adenosine deaminase: pgeF (KW403_02735).
(5) Inosine <=> Hypoxanthine. Inosine + Orthophosphate <=> Hypoxanthine + alpha-D-Ribose 1-phosphate (R01863, EC 2.4.2.1). Catalysed by purine-nucleoside/S-methyl-5'-thioadenosine phosphorylase / adenosine deaminase: pgeF.
(6) Hypoxanthine <=> Xanthine. Hypoxanthine + NAD+ + H2O <=> Xanthine + NADH + H+ (R01768, EC 1.17.1.4). Catalysed by xanthine dehydrogenase small subunit: xdhA (KW403_04245); xanthine dehydrogenase large subunit: xdhB (KW403_04240).
(7) Xanthine <=> Urate. Xanthine + NAD+ + H2O <=> Urate + NADH + H+ (R02103, EC 1.17.1.4). Catalysed by xanthine dehydrogenase small subunit: xdhA; xanthine dehydrogenase large subunit: xdhB.

## Reaction sequence 14
(1) IMP <=> Xanthosine 5'-phosphate. IMP + NAD+ + H2O <=> Xanthosine 5'-phosphate + NADH + H+ (R01130, EC 1.1.1.205). Catalysed by IMP dehydrogenase: guaB (KW403_13395).
(2) Xanthosine 5'-phosphate <=> GMP. ATP + Xanthosine 5'-phosphate + Ammonia <=> AMP + Diphosphate + GMP (R01230, EC 6.3.5.2). Catalysed by GMP synthase (glutamine-hydrolysing): guaA (KW403_13435). Alternatively: ATP + Xanthosine 5'-phosphate + L-Glutamine + H2O <=> AMP + Diphosphate + GMP + L-Glutamate (R01231, EC 6.3.5.2). Catalysed by GMP synthase (glutamine-hydrolysing): guaA.
(3) GMP <=> GDP. ATP + GMP <=> ADP + GDP (R00332, EC 2.7.4.8). Catalysed by guanylate kinase: gmk (KW403_15280).
(4) GDP <=> GTP. ATP + GDP <=> ADP + GTP (R00330, EC 2.7.4.6). Catalysed by nucleoside-diphosphate kinase: ndk (KW403_15350).

## Reaction sequence 15
(1) UMP <=> UDP. ATP + UMP <=> ADP + UDP (R00158, EC 2.7.4.22). Catalysed by uridylate kinase: pyrH (KW403_17020).
(2) UDP <=> UTP. ATP + UDP <=> ADP + UTP (R00156, EC 2.7.4.6). Catalysed by nucleoside-diphosphate kinase: ndk.
(3) UTP <=> CTP. ATP + UTP + Ammonia <=> ADP + Orthophosphate + CTP (R00571, EC 6.3.4.2). Catalysed by CTP synthase: KW403_17155. Alternatively: ATP + UTP + L-Glutamine + H2O <=> ADP + Orthophosphate + CTP + L-Glutamate (R00573, EC 6.3.4.2). Catalysed by CTP synthase: KW403_17155.
(4) CTP <=> CDP. ATP + CDP <=> ADP + CTP (R00570, EC 2.7.4.6). Catalysed by nucleoside-diphosphate kinase: ndk.

## Reaction sequence 16
(1) 2-Oxoglutarate + Enzyme N6-(lipoyl)lysine => [Dihydrolipoyllysine-residue succinyltransferase] S-succinyldihydrolipoyllysine. 2-Oxoglutarate + Thiamin diphosphate <=> 3-Carboxy-1-hydroxypropyl-ThPP + CO2 (R00621, EC 1.2.4.2). Catalysed by 2-oxoglutarate dehydrogenase E1 component: KW403_05710. Then: 3-Carboxy-1-hydroxypropyl-ThPP + Enzyme N6-(lipoyl)lysine <=> [Dihydrolipoyllysine-residue succinyltransferase] S-succinyldihydrolipoyllysine + Thiamin diphosphate (R03316, EC 1.2.4.2). Catalysed by 2-oxoglutarate dehydrogenase E1 component: KW403_05710. Alternatively: 2-Oxoglutarate + Enzyme N6-(lipoyl)lysine <=> [Dihydrolipoyllysine-residue succinyltransferase] S-succinyldihydrolipoyllysine + CO2 (R01700, EC 1.2.4.2). Catalysed by 2-oxoglutarate dehydrogenase E1 component: KW403_05710.
(2) [Dihydrolipoyllysine-residue succinyltransferase] S-succinyldihydrolipoyllysine => Succinyl-CoA + Enzyme N6-(dihydrolipoyl)lysine. Succinyl-CoA + Enzyme N6-(dihydrolipoyl)lysine <=> CoA + [Dihydrolipoyllysine-residue succinyltransferase] S-succinyldihydrolipoyllysine (R02570, EC 2.3.1.61). Catalysed by 2-oxoglutarate dehydrogenase E2 component (dihydrolipoamide succinyltransferase): odhB (KW403_05715).
(3) Enzyme N6-(dihydrolipoyl)lysine <=> Enzyme N6-(lipoyl)lysine. Enzyme N6-(dihydrolipoyl)lysine + NAD+ <=> Enzyme N6-(lipoyl)lysine + NADH + H+ (R07618, EC 1.8.1.4). Catalysed by dihydrolipoyl dehydrogenase: lpdA (KW403_05725), lpdA (KW403_17205).
(4) Succinyl-CoA <=> Succinate. ATP + Succinate + CoA <=> ADP + Orthophosphate + Succinyl-CoA (R00405, EC 6.2.1.5). Catalysed by succinyl-CoA synthetase alpha subunit: sucD (KW403_05705); succinyl-CoA synthetase beta subunit: sucC (KW403_05700).
(5) Succinate <=> Fumarate. Quinone + Succinate <=> Hydroquinone + Fumarate (R02164, EC 1.3.5.1). Catalysed by succinate dehydrogenase flavoprotein subunit: sdhA (KW403_06860); succinate dehydrogenase cytochrome b subunit: sdhC (KW403_06870); succinate dehydrogenase membrane anchor subunit: sdhD (KW403_06865).
(6) Fumarate <=> (S)-Malate. (S)-Malate <=> Fumarate + H2O (R01082, EC 4.2.1.2). Catalysed by fumarate hydratase, class II: fumC (KW403_12610).
(7) (S)-Malate <=> Oxaloacetate. (S)-Malate + NAD+ <=> Oxaloacetate + NADH + H+ (R00342, EC 1.1.1.37). Catalysed by malate dehydrogenase: mdh (KW403_05695).

## Reaction sequence 17
(1) Pantothenate <=> D-4'-Phosphopantothenate. ATP + Pantothenate <=> ADP + D-4'-Phosphopantothenate (R03018, EC 2.7.1.33). Catalysed by type I pantothenate kinase: coaA (KW403_08245).
(2) D-4'-Phosphopantothenate <=> (R)-4'-Phosphopantothenoyl-L-cysteine. CTP + D-4'-Phosphopantothenate + L-Cysteine <=> CMP + Diphosphate + (R)-4'-Phosphopantothenoyl-L-cysteine (R04231, EC 6.3.2.5). Catalysed by phosphopantothenoylcysteine decarboxylase / phosphopantothenate---cysteine ligase: coaBC (KW403_08790).
(3) (R)-4'-Phosphopantothenoyl-L-cysteine <=> Pantetheine 4'-phosphate. (R)-4'-Phosphopantothenoyl-L-cysteine <=> Pantetheine 4'-phosphate + CO2 (R03269, EC 4.1.1.36). Catalysed by phosphopantothenoylcysteine decarboxylase / phosphopantothenate---cysteine ligase: coaBC.
(4) Pantetheine 4'-phosphate <=> Dephospho-CoA. ATP + Pantetheine 4'-phosphate <=> Diphosphate + Dephospho-CoA (R03035, EC 2.7.7.3). Catalysed by pantetheine-phosphate adenylyltransferase: coaD (KW403_17750).
(5) Dephospho-CoA <=> CoA. ATP + Dephospho-CoA <=> ADP + CoA (R00130, EC 2.7.1.24). Catalysed by dephospho-CoA kinase: coaE (KW403_08145).

## Reaction sequence 18
(1) GTP <=> (8S)-3',8-Cyclo-7,8-dihydroguanosine 5'-triphosphate. GTP + S-Adenosyl-L-methionine + Reduced acceptor <=> (8S)-3',8-Cyclo-7,8-dihydroguanosine 5'-triphosphate + 5'-Deoxyadenosine + L-Methionine + Acceptor (R09394, EC 4.1.99.22). Catalysed by GTP 3',8-cyclase: moaA (KW403_00545).
(2) (8S)-3',8-Cyclo-7,8-dihydroguanosine 5'-triphosphate <=> Precursor Z. (8S)-3',8-Cyclo-7,8-dihydroguanosine 5'-triphosphate + H2O <=> Precursor Z + Diphosphate (R11372, EC 4.6.1.17). Catalysed by cyclic pyranopterin monophosphate synthase: moaC (KW403_17125).
(3) Precursor Z <=> Molybdopterin. Precursor Z + 2 Thiocarboxy-[sulfur-carrier protein] <=> Molybdopterin + 2 Sulfur-carrier protein (R09395, EC 2.8.1.12). Catalysed by molybdopterin synthase catalytic subunit: KW403_15360.
(4) Molybdopterin <=> Adenylated molybdopterin. ATP + Molybdopterin <=> Diphosphate + Adenylated molybdopterin (R09726, EC 2.7.7.75). Catalysed by molybdopterin adenylyltransferase: moaB (KW403_13935).
(5) Adenylated molybdopterin <=> Molybdoenzyme molybdenum cofactor. Adenylated molybdopterin + Molybdate <=> Molybdoenzyme molybdenum cofactor + AMP + H2O (R09735, EC 2.10.1.1). Catalysed by molybdopterin molybdotransferase: KW403_17120.

## Reaction sequence 19 (genes listed for only part of it)
(1) Phosphoenolpyruvate + D-Erythrose 4-phosphate <=> 2-Dehydro-3-deoxy-D-arabino-heptonate 7-phosphate. Reaction R01826.
(2) 2-Dehydro-3-deoxy-D-arabino-heptonate 7-phosphate <=> 3-Dehydroquinate. 2-Dehydro-3-deoxy-D-arabino-heptonate 7-phosphate <=> 3-Dehydroquinate + Orthophosphate (R03083, EC 4.2.3.4). Catalysed by 3-dehydroquinate synthase: aroB (KW403_06040).
(3) 3-Dehydroquinate <=> 3-Dehydroshikimate. 3-Dehydroquinate <=> 3-Dehydroshikimate + H2O (R03084, EC 4.2.1.10). Catalysed by 3-dehydroquinate dehydratase II: aroQ (KW403_00135).
(4) 3-Dehydroshikimate <=> Shikimate. Reaction R02413.
(5) Shikimate <=> Shikimate 3-phosphate. Reaction R02412.
(6) Shikimate 3-phosphate <=> 5-O-(1-Carboxyvinyl)-3-phosphoshikimate. Phosphoenolpyruvate + Shikimate 3-phosphate <=> Orthophosphate + 5-O-(1-Carboxyvinyl)-3-phosphoshikimate (R03460, EC 2.5.1.19). Catalysed by 3-phosphoshikimate 1-carboxyvinyltransferase: aroA (KW403_08890).
(7) 5-O-(1-Carboxyvinyl)-3-phosphoshikimate <=> Chorismate. 5-O-(1-Carboxyvinyl)-3-phosphoshikimate <=> Chorismate + Orthophosphate (R01714, EC 4.2.3.5). Catalysed by chorismate synthase: aroC (KW403_14080).

## Reaction sequence 20 (genes listed for only part of it)
(1) L-Histidine <=> Urocanate. L-Histidine <=> Urocanate + Ammonia (R01168, EC 4.3.1.3). Catalysed by histidine ammonia-lyase: hutH (KW403_05400).
(2) Urocanate <=> 4-Imidazolone-5-propanoate. 4-Imidazolone-5-propanoate <=> Urocanate + H2O (R02914, EC 4.2.1.49). Catalysed by urocanate hydratase: hutU (KW403_05390).
(3) 4-Imidazolone-5-propanoate <=> N-Formimino-L-glutamate. 4-Imidazolone-5-propanoate + H2O <=> N-Formimino-L-glutamate (R02288, EC 3.5.2.7). Catalysed by imidazolonepropionase: hutI (KW403_05405).
(4) N-Formimino-L-glutamate <=> N-Formyl-L-glutamate. Reaction R02286.
(5) N-Formyl-L-glutamate <=> L-Glutamate. N-Formyl-L-glutamate + H2O <=> Formate + L-Glutamate (R00525, EC 3.5.1.68). Catalysed by N-formylglutamate deformylase: hutG (KW403_05395).

## Reaction sequence 21
(1) Glycine + Lipoylprotein <=> [Protein]-S8-aminomethyldihydrolipoyllysine + CO2 (R03425, EC 1.4.4.2). Catalysed by glycine cleavage system P protein (glycine dehydrogenase): gcvP (KW403_00725).
(2) [Protein]-S8-aminomethyldihydrolipoyllysine + Tetrahydrofolate <=> Dihydrolipoylprotein + 5,10-Methylenetetrahydrofolate + Ammonia (R04125, EC 2.1.2.10). Catalysed by glycine cleavage system T protein (aminomethyltransferase): gcvT (KW403_00715).
(3) Dihydrolipoylprotein <=> Lipoylprotein. Dihydrolipoylprotein + NAD+ <=> Lipoylprotein + NADH + H+ (R03815, EC 1.8.1.4). Catalysed by dihydrolipoyl dehydrogenase: lpdA.
(4) From the substrate of step 2: Glycine + Tetrahydrofolate <=> Ammonia + 5,10-Methylenetetrahydrofolate. Glycine + Tetrahydrofolate + NAD+ <=> 5,10-Methylenetetrahydrofolate + Ammonia + CO2 + NADH + H+ (R01221, EC 1.4.1.27). Catalysed by glycine cleavage system P protein (glycine dehydrogenase): gcvP; dihydrolipoyl dehydrogenase: lpdA; glycine cleavage system T protein (aminomethyltransferase): gcvT; glycine cleavage system H protein: gcvH (KW403_00720).

## Reaction sequence 22
(1) 3-Methyl-2-oxobutanoic acid + Acetyl-CoA <=> alpha-Isopropylmalate. alpha-Isopropylmalate + CoA <=> Acetyl-CoA + 3-Methyl-2-oxobutanoic acid + H2O (R01213, EC 2.3.3.13). Catalysed by 2-isopropylmalate synthase: leuA (KW403_02930), cimA (KW403_15140).
(2) alpha-Isopropylmalate => (2R,3S)-3-Isopropylmalate. alpha-Isopropylmalate <=> 2-Isopropylmaleate + H2O (R03968, EC 4.2.1.33). Catalysed by 3-isopropylmalate/(R)-2-methylmalate dehydratase large subunit: leuC (KW403_06895); 3-isopropylmalate/(R)-2-methylmalate dehydratase small subunit: leuD (KW403_08005). Then: (2R,3S)-3-Isopropylmalate <=> 2-Isopropylmaleate + H2O (R04001, EC 4.2.1.33). Catalysed by 3-isopropylmalate/(R)-2-methylmalate dehydratase large subunit: leuC; 3-isopropylmalate/(R)-2-methylmalate dehydratase small subunit: leuD.
(3) (2R,3S)-3-Isopropylmalate <=> 4-Methyl-2-oxopentanoate. (2R,3S)-3-Isopropylmalate + NAD+ <=> (2S)-2-Isopropyl-3-oxosuccinate + NADH + H+ (R04426, EC 1.1.1.85). Catalysed by 3-isopropylmalate dehydrogenase: leuB (KW403_08015). Then: 4-Methyl-2-oxopentanoate + CO2 <=> (2S)-2-Isopropyl-3-oxosuccinate (R01652). Non-enzymatic.

## Reaction sequence 23
(1) Octanoyl-[acp] <=> [Lipoyl-carrier protein E2]-N6-octanoyl-L-lysine. Octanoyl-[acp] + Lipoyl-carrier protein E2 <=> [Lipoyl-carrier protein E2]-N6-octanoyl-L-lysine + Acyl-carrier protein (R12427, EC 2.3.1.181). Catalysed by lipoyl(octanoyl) transferase: lipB (KW403_16100).
(2) [Lipoyl-carrier protein E2]-N6-octanoyl-L-lysine <=> Enzyme N6-(dihydrolipoyl)lysine. [Lipoyl-carrier protein E2]-N6-octanoyl-L-lysine + [Fe-S] cluster scaffold protein carrying a [4Fe-4S]2+ cluster + 2 S-Adenosyl-L-methionine + 2 Reduced [2Fe-2S] ferredoxin + 8 H+ <=> Enzyme N6-(dihydrolipoyl)lysine + [Fe-S] cluster scaffold protein + 2 Hydrogen sulfide + 4 Fe2+ + 2 L-Methionine + 2 5'-Deoxyadenosine + 2 Oxidized [2Fe-2S] ferredoxin (R12423, EC 2.8.1.8). Catalysed by lipoyl synthase: lipA (KW403_17215).
(3) From the substrate of step 1: Octanoyl-[acp] <=> [Glycine cleavage system H]-N6-octanoyl-L-lysine. Octanoyl-[acp] + Glycine cleavage system H <=> [Glycine cleavage system H]-N6-octanoyl-L-lysine + Acyl-carrier protein (R12428, EC 2.3.1.181). Catalysed by lipoyl(octanoyl) transferase: lipB.
(4) [Glycine cleavage system H]-N6-octanoyl-L-lysine <=> Dihydrolipoylprotein. [Glycine cleavage system H]-N6-octanoyl-L-lysine + [Fe-S] cluster scaffold protein carrying a [4Fe-4S]2+ cluster + 2 S-Adenosyl-L-methionine + 2 Reduced [2Fe-2S] ferredoxin + 8 H+ <=> Dihydrolipoylprotein + [Fe-S] cluster scaffold protein + 2 Hydrogen sulfide + 4 Fe2+ + 2 L-Methionine + 2 5'-Deoxyadenosine + 2 Oxidized [2Fe-2S] ferredoxin (R12424, EC 2.8.1.8). Catalysed by lipoyl synthase: lipA.

## Reaction sequence 24
(1) GMP <=> Guanosine. GMP + H2O <=> Guanosine + Orthophosphate (R01227, EC 3.1.3.5). Catalysed by 5'/3'-nucleotidase: surE, KW403_19215; 5'-nucleotidase / UDP-sugar diphosphatase: KW403_03840.
(2) Guanosine <=> Guanine. Guanosine + Orthophosphate <=> Guanine + alpha-D-Ribose 1-phosphate (R02147, EC 2.4.2.1). Catalysed by purine-nucleoside/S-methyl-5'-thioadenosine phosphorylase / adenosine deaminase: pgeF.
(3) Guanine <=> Xanthine. Guanine + H2O <=> Xanthine + Ammonia (R01676, EC 3.5.4.3). Catalysed by guanine deaminase: guaD (KW403_04210).
(4) Xanthine <=> Urate. Reaction R02103 (xdhA, xdhB), as in step 7 of reaction sequence 13.

## Reaction sequence 25 (genes listed for only part of it)
(1) Chorismate <=> Anthranilate. Reaction R00985 or R00986.
(2) Anthranilate <=> N-(5-Phospho-D-ribosyl)anthranilate. N-(5-Phospho-D-ribosyl)anthranilate + Diphosphate <=> Anthranilate + 5-Phospho-alpha-D-ribose 1-diphosphate (R01073, EC 2.4.2.18). Catalysed by anthranilate phosphoribosyltransferase: trpD (KW403_17135).
(3) N-(5-Phospho-D-ribosyl)anthranilate <=> 1-(2-Carboxyphenylamino)-1-deoxy-D-ribulose 5-phosphate. Reaction R03509.
(4) 1-(2-Carboxyphenylamino)-1-deoxy-D-ribulose 5-phosphate <=> Indoleglycerol phosphate. 1-(2-Carboxyphenylamino)-1-deoxy-D-ribulose 5-phosphate <=> Indoleglycerol phosphate + CO2 + H2O (R03508, EC 4.1.1.48). Catalysed by indole-3-glycerol phosphate synthase: trpC (KW403_17130).
(5) Indoleglycerol phosphate <=> L-Tryptophan. L-Serine + Indoleglycerol phosphate <=> L-Tryptophan + D-Glyceraldehyde 3-phosphate + H2O (R02722, EC 4.2.1.20). Catalysed by tryptophan synthase alpha chain: trpA (KW403_08605), trpA (KW403_19280); tryptophan synthase beta chain: trpB (KW403_08595), trpB (KW403_19285).

## Reaction sequence 26 (genes listed for only part of it)
(1) IMP <=> N6-(1,2-Dicarboxyethyl)-AMP. Reaction R01135.
(2) N6-(1,2-Dicarboxyethyl)-AMP <=> AMP. N6-(1,2-Dicarboxyethyl)-AMP <=> Fumarate + AMP (R01083, EC 4.3.2.2). Catalysed by adenylosuccinate lyase: purB.
(3) AMP <=> ADP. ATP + AMP <=> 2 ADP (R00127, EC 2.7.4.3). Catalysed by adenylate kinase: KW403_17850.
(4) ADP <=> ATP. ATP + NDP <=> ADP + Nucleoside triphosphate (R00331, EC 2.7.4.6). Catalysed by nucleoside-diphosphate kinase: ndk.

## Reaction sequence 27 (genes listed for only part of it)
(1) L-Aspartate <=> 4-Phospho-L-aspartate. Reaction R00480 (KW403_06165), as in step 1 of reaction sequence 6.
(2) 4-Phospho-L-aspartate <=> L-Aspartate 4-semialdehyde. Reaction R02291.
(3) L-Aspartate 4-semialdehyde <=> L-2,4-Diaminobutanoate. L-Glutamate + L-Aspartate 4-semialdehyde <=> 2-Oxoglutarate + L-2,4-Diaminobutanoate (R06977, EC 2.6.1.76). Catalysed by diaminobutyrate-2-oxoglutarate transaminase: ectB (KW403_06150).
(4) L-2,4-Diaminobutanoate <=> N(gamma)-Acetyldiaminobutyrate. L-2,4-Diaminobutanoate + Acetyl-CoA <=> N(gamma)-Acetyldiaminobutyrate + CoA (R06978, EC 2.3.1.178). Catalysed by L-2,4-diaminobutyric acid acetyltransferase: ectA (KW403_06145).
(5) N(gamma)-Acetyldiaminobutyrate <=> Ectoine. Reaction R06979.

## Reaction sequence 28
(1) alpha-D-Glucose <=> alpha-D-Glucose 6-phosphate. Reaction R01786 (KW403_08355), as in step 1 of reaction sequence 8.
(2) alpha-D-Glucose 6-phosphate <=> D-Glucose 1-phosphate. D-Glucose 1-phosphate <=> alpha-D-Glucose 6-phosphate (R00959, EC 5.4.2.2). Catalysed by phosphomannomutase / phosphoglucomutase: KW403_14360.
(3) D-Glucose 1-phosphate <=> UDP-glucose. UTP + D-Glucose 1-phosphate <=> Diphosphate + UDP-glucose (R00289, EC 2.7.7.9). Catalysed by UTP--glucose-1-phosphate uridylyltransferase: galU (KW403_03875).

## Reaction sequence 29
(1) Choline <=> Betaine aldehyde. Choline + Acceptor <=> Betaine aldehyde + Reduced acceptor (R01025, EC 1.1.99.1). Catalysed by choline dehydrogenase: betA (KW403_14440).
(2) Betaine aldehyde <=> Betaine. Betaine aldehyde + NAD+ + H2O <=> Betaine + NADH + 2 H+ (R02565, EC 1.2.1.8). Catalysed by betaine-aldehyde dehydrogenase: betB (KW403_14435). Alternatively: Betaine aldehyde + NADP+ + H2O <=> Betaine + NADPH + 2 H+ (R02566, EC 1.2.1.8). Catalysed by betaine-aldehyde dehydrogenase: betB.

## Reaction sequence 30
(1) L-Serine <=> O-Acetyl-L-serine. L-Serine + Acetyl-CoA <=> O-Acetyl-L-serine + CoA (R00586, EC 2.3.1.30). Catalysed by serine O-acetyltransferase: cysE (KW403_00225).
(2) O-Acetyl-L-serine + Hydrogen sulfide <=> L-Cysteine. O-Acetyl-L-serine + Hydrogen sulfide <=> L-Cysteine + Acetate (R00897, EC 2.5.1.47). Catalysed by cysteine synthase: KW403_01115.

## Reaction sequence 31 (genes listed for only part of it)
(1) L-Glutamate <=> L-Glutamyl 5-phosphate. ATP + L-Glutamate <=> ADP + L-Glutamyl 5-phosphate (R00239, EC 2.7.2.11). Catalysed by glutamate 5-kinase: proB (KW403_06570).
(2) L-Glutamyl 5-phosphate <=> L-Glutamate 5-semialdehyde. Reaction R03313.
(3) L-Glutamate 5-semialdehyde <=> (S)-1-Pyrroline-5-carboxylate. L-Glutamate 5-semialdehyde <=> (S)-1-Pyrroline-5-carboxylate + H2O (R03314). Non-enzymatic.
(4) (S)-1-Pyrroline-5-carboxylate <=> L-Proline. L-Proline + NADP+ <=> (S)-1-Pyrroline-5-carboxylate + NADPH + H+ (R01251, EC 1.5.1.2). Catalysed by pyrroline-5-carboxylate reductase: proC (KW403_11790).

## Reaction sequence 32
(1) L-Proline <=> (S)-1-Pyrroline-5-carboxylate. L-Proline + Quinone <=> (S)-1-Pyrroline-5-carboxylate + Hydroquinone (R01253, EC 1.5.5.2). Catalysed by RHH-type transcriptional regulator, proline utilization regulon repressor / proline dehydrogenase / delta 1-pyrroline-5-carboxylate dehydrogenase: putA (KW403_16620).
(2) (S)-1-Pyrroline-5-carboxylate <=> L-Glutamate 5-semialdehyde. L-Glutamate 5-semialdehyde <=> (S)-1-Pyrroline-5-carboxylate + H2O (R03314). Non-enzymatic.
(3) L-Glutamate 5-semialdehyde <=> L-Glutamate. L-Glutamate 5-semialdehyde + NADP+ + H2O <=> L-Glutamate + NADPH + H+ (R13148, EC 1.2.1.88). Catalysed by RHH-type transcriptional regulator, proline utilization regulon repressor / proline dehydrogenase / delta 1-pyrroline-5-carboxylate dehydrogenase: putA.

## Reaction sequence 33
(1) UDP-glucose <=> UDP-alpha-D-galactose (R00291, EC 5.1.3.2). Catalysed by UDP-glucose 4-epimerase: galE (KW403_14325).
(2) UDP-alpha-D-galactose <=> UDP-alpha-D-galactofuranose (R00505, EC 5.4.99.9). Catalysed by UDP-galactopyranose mutase: glf (KW403_13140).

## Reaction sequence 34 (genes listed for only part of it)
(1) Palmitoyl-CoA <=> trans-Hexadec-2-enoyl-CoA. Palmitoyl-CoA + FAD <=> trans-Hexadec-2-enoyl-CoA + FADH2 (R01279, EC 1.3.8.7, 1.3.99.-). Catalysed by acyl-CoA dehydrogenase: KW403_07880; acyl-CoA dehydrogenase: KW403_04925.
(2) trans-Hexadec-2-enoyl-CoA <=> (S)-3-Hydroxyhexadecanoyl-CoA. (S)-3-Hydroxyhexadecanoyl-CoA <=> trans-Hexadec-2-enoyl-CoA + H2O (R04738, EC 4.2.1.17). Catalysed by enoyl-CoA hydratase: KW403_09740; 3-hydroxyacyl-CoA dehydrogenase / enoyl-CoA hydratase / 3-hydroxybutyryl-CoA epimerase: KW403_01450, KW403_10605.
(3) (S)-3-Hydroxyhexadecanoyl-CoA <=> 3-Oxopalmitoyl-CoA. (S)-3-Hydroxyhexadecanoyl-CoA + NAD+ <=> 3-Oxopalmitoyl-CoA + NADH + H+ (R04737, EC 1.1.1.35). Catalysed by 3-hydroxyacyl-CoA dehydrogenase / enoyl-CoA hydratase / 3-hydroxybutyryl-CoA epimerase: KW403_01450, KW403_10605; 3-hydroxyacyl-CoA dehydrogenase: KW403_13105.
(4) 3-Oxopalmitoyl-CoA <=> Tetradecanoyl-CoA + Acetyl-CoA. Reaction R03991.
(5) Tetradecanoyl-CoA <=> trans-Tetradec-2-enoyl-CoA. Tetradecanoyl-CoA + FAD <=> trans-Tetradec-2-enoyl-CoA + FADH2 (R03990, EC 1.3.8.7, 1.3.99.-). Catalysed by acyl-CoA dehydrogenase: KW403_07880; acyl-CoA dehydrogenase: KW403_04925.
(6) trans-Tetradec-2-enoyl-CoA <=> (S)-3-Hydroxytetradecanoyl-CoA. (S)-3-Hydroxytetradecanoyl-CoA <=> trans-Tetradec-2-enoyl-CoA + H2O (R04740, EC 4.2.1.17). Catalysed by enoyl-CoA hydratase: KW403_09740; 3-hydroxyacyl-CoA dehydrogenase / enoyl-CoA hydratase / 3-hydroxybutyryl-CoA epimerase: KW403_01450, KW403_10605.
(7) (S)-3-Hydroxytetradecanoyl-CoA <=> 3-Oxotetradecanoyl-CoA. (S)-3-Hydroxytetradecanoyl-CoA + NAD+ <=> 3-Oxotetradecanoyl-CoA + NADH (R04739, EC 1.1.1.35). Catalysed by 3-hydroxyacyl-CoA dehydrogenase / enoyl-CoA hydratase / 3-hydroxybutyryl-CoA epimerase: KW403_01450, KW403_10605; 3-hydroxyacyl-CoA dehydrogenase: KW403_13105.
(8) 3-Oxotetradecanoyl-CoA <=> Lauroyl-CoA + Acetyl-CoA. Reaction R03858.
(9) Lauroyl-CoA <=> 2-trans-Dodecenoyl-CoA. Lauroyl-CoA + FAD <=> 2-trans-Dodecenoyl-CoA + FADH2 (R03857, EC 1.3.8.7, 1.3.99.-). Catalysed by acyl-CoA dehydrogenase: KW403_07880; acyl-CoA dehydrogenase: KW403_04925.
(10) 2-trans-Dodecenoyl-CoA <=> (S)-3-Hydroxydodecanoyl-CoA. (S)-3-Hydroxydodecanoyl-CoA <=> 2-trans-Dodecenoyl-CoA + H2O (R04170, EC 4.2.1.17). Catalysed by enoyl-CoA hydratase: KW403_09740; 3-hydroxyacyl-CoA dehydrogenase / enoyl-CoA hydratase / 3-hydroxybutyryl-CoA epimerase: KW403_01450, KW403_10605.
(11) (S)-3-Hydroxydodecanoyl-CoA <=> 3-Oxododecanoyl-CoA. (S)-3-Hydroxydodecanoyl-CoA + NAD+ <=> 3-Oxododecanoyl-CoA + NADH + H+ (R04741, EC 1.1.1.35). Catalysed by 3-hydroxyacyl-CoA dehydrogenase / enoyl-CoA hydratase / 3-hydroxybutyryl-CoA epimerase: KW403_01450, KW403_10605; 3-hydroxyacyl-CoA dehydrogenase: KW403_13105.
(12) 3-Oxododecanoyl-CoA <=> Decanoyl-CoA + Acetyl-CoA. Reaction R04742.
(13) Decanoyl-CoA <=> trans-Dec-2-enoyl-CoA. Decanoyl-CoA + FAD <=> trans-Dec-2-enoyl-CoA + FADH2 (R04754, EC 1.3.8.7, 1.3.99.-). Catalysed by acyl-CoA dehydrogenase: KW403_07880; acyl-CoA dehydrogenase: KW403_04925.
(14) trans-Dec-2-enoyl-CoA <=> (S)-Hydroxydecanoyl-CoA. (S)-Hydroxydecanoyl-CoA <=> trans-Dec-2-enoyl-CoA + H2O (R04744, EC 4.2.1.17). Catalysed by enoyl-CoA hydratase: KW403_09740; 3-hydroxyacyl-CoA dehydrogenase / enoyl-CoA hydratase / 3-hydroxybutyryl-CoA epimerase: KW403_01450, KW403_10605.
(15) (S)-Hydroxydecanoyl-CoA <=> 3-Oxodecanoyl-CoA. (S)-Hydroxydecanoyl-CoA + NAD+ <=> 3-Oxodecanoyl-CoA + NADH + H+ (R04743, EC 1.1.1.35). Catalysed by 3-hydroxyacyl-CoA dehydrogenase: KW403_13105.
(16) 3-Oxodecanoyl-CoA <=> Octanoyl-CoA + Acetyl-CoA. Reaction R03778.
(17) Octanoyl-CoA <=> trans-Oct-2-enoyl-CoA. Octanoyl-CoA + FAD <=> trans-Oct-2-enoyl-CoA + FADH2 (R03777, EC 1.3.8.7, 1.3.99.-). Catalysed by acyl-CoA dehydrogenase: KW403_07880; acyl-CoA dehydrogenase: KW403_04925.
(18) trans-Oct-2-enoyl-CoA <=> (S)-3-Hydroxyoctanoyl-CoA. (S)-3-Hydroxyoctanoyl-CoA <=> trans-Oct-2-enoyl-CoA + H2O (R04746, EC 4.2.1.17). Catalysed by enoyl-CoA hydratase: KW403_09740; 3-hydroxyacyl-CoA dehydrogenase / enoyl-CoA hydratase / 3-hydroxybutyryl-CoA epimerase: KW403_01450, KW403_10605.
(19) (S)-3-Hydroxyoctanoyl-CoA <=> 3-Oxooctanoyl-CoA. (S)-3-Hydroxyoctanoyl-CoA + NAD+ <=> 3-Oxooctanoyl-CoA + NADH + H+ (R04745, EC 1.1.1.35). Catalysed by 3-hydroxyacyl-CoA dehydrogenase / enoyl-CoA hydratase / 3-hydroxybutyryl-CoA epimerase: KW403_01450, KW403_10605; 3-hydroxyacyl-CoA dehydrogenase: KW403_13105.
(20) 3-Oxooctanoyl-CoA <=> Hexanoyl-CoA + Acetyl-CoA. Reaction R04747.
(21) Hexanoyl-CoA <=> trans-Hex-2-enoyl-CoA. Hexanoyl-CoA + FAD <=> trans-Hex-2-enoyl-CoA + FADH2 (R04751, EC 1.3.8.7, 1.3.99.-). Catalysed by acyl-CoA dehydrogenase: KW403_07880; acyl-CoA dehydrogenase: KW403_04925.
(22) trans-Hex-2-enoyl-CoA <=> (S)-Hydroxyhexanoyl-CoA. (S)-Hydroxyhexanoyl-CoA <=> trans-Hex-2-enoyl-CoA + H2O (R04749, EC 4.2.1.17). Catalysed by enoyl-CoA hydratase: KW403_09740; 3-hydroxyacyl-CoA dehydrogenase / enoyl-CoA hydratase / 3-hydroxybutyryl-CoA epimerase: KW403_01450, KW403_10605.
(23) (S)-Hydroxyhexanoyl-CoA <=> 3-Oxohexanoyl-CoA. (S)-Hydroxyhexanoyl-CoA + NAD+ <=> 3-Oxohexanoyl-CoA + NADH + H+ (R04748, EC 1.1.1.35). Catalysed by 3-hydroxyacyl-CoA dehydrogenase / enoyl-CoA hydratase / 3-hydroxybutyryl-CoA epimerase: KW403_01450, KW403_10605; 3-hydroxyacyl-CoA dehydrogenase: KW403_13105.
(24) 3-Oxohexanoyl-CoA <=> Butanoyl-CoA + Acetyl-CoA. Acetyl-CoA + Butanoyl-CoA <=> CoA + 3-Oxohexanoyl-CoA (R01177, EC 2.3.1.9). Catalysed by acetyl-CoA C-acetyltransferase: KW403_01455, KW403_05805, KW403_10610, KW403_14450.
(25) Butanoyl-CoA <=> Crotonoyl-CoA. Butanoyl-CoA + FAD <=> FADH2 + Crotonoyl-CoA (R01175, EC 1.3.8.7, 1.3.99.-). Catalysed by acyl-CoA dehydrogenase: KW403_07880; acyl-CoA dehydrogenase: KW403_04925.
(26) Crotonoyl-CoA <=> (S)-3-Hydroxybutanoyl-CoA. (S)-3-Hydroxybutanoyl-CoA <=> Crotonoyl-CoA + H2O (R03026, EC 4.2.1.17). Catalysed by enoyl-CoA hydratase: KW403_09740; 3-hydroxyacyl-CoA dehydrogenase / enoyl-CoA hydratase / 3-hydroxybutyryl-CoA epimerase: KW403_01450, KW403_10605.
(27) (S)-3-Hydroxybutanoyl-CoA <=> Acetoacetyl-CoA. (S)-3-Hydroxybutanoyl-CoA + NAD+ <=> Acetoacetyl-CoA + NADH + H+ (R01975, EC 1.1.1.35). Catalysed by 3-hydroxyacyl-CoA dehydrogenase / enoyl-CoA hydratase / 3-hydroxybutyryl-CoA epimerase: KW403_01450, KW403_10605; 3-hydroxyacyl-CoA dehydrogenase: KW403_13105.
(28) Acetoacetyl-CoA <=> Acetyl-CoA. 2 Acetyl-CoA <=> CoA + Acetoacetyl-CoA (R00238, EC 2.3.1.9). Catalysed by acetyl-CoA C-acetyltransferase: KW403_01455, KW403_05805, KW403_10610, KW403_14450.

## Reaction sequence 35 (genes listed for only part of it)
(1) CO2 + D-Ribulose 1,5-bisphosphate <=> 3-Phospho-D-glycerate. Reaction R00024.
(2) 3-Phospho-D-glycerate <=> 3-Phospho-D-glyceroyl phosphate. Reaction R01512.
(3) 3-Phospho-D-glyceroyl phosphate <=> D-Glyceraldehyde 3-phosphate. Reaction R01061 (gap), as in step 6 of reaction sequence 8.
(4) D-Glyceraldehyde 3-phosphate <=> Glycerone phosphate. Reaction R01015 (tpiA), as in step 5 of reaction sequence 8.
(5) D-Glyceraldehyde 3-phosphate + Glycerone phosphate <=> D-Fructose 1,6-bisphosphate. Reaction R01068 (KW403_06960), as in step 4 of reaction sequence 8.

This pathway is Metabolic pathways - Nitratireductor kimnyeongensis.
KEGG pathway nki01100
